Purine metabolism in Dehalococcoides sp. (strain GT)
Subsystem of Path2Models BMID000000141828, a genome-scale metabolic model of Dehalococcoides sp. (strain GT). It holds 71 reactions and 74 genes.
The model assigns no subsystems; reactions are grouped by the KEGG pathway of their KEGG reaction, so a group may be only a fragment of its pathway. Arrows are two-way because the pipeline did not curate directions.

- H(+) + AMP + 5-phosphoribosyl diphosphate <=> ATP + D-ribose 5-phosphate in the intracellular. ATP:D-ribose-5-phosphate diphosphotransferase (EC 2.7.6.1), encoded by DehalGT_0376 or MetaCyc_GHAK_383_MONOMER.
- H2O + ADP-D-ribose <=> 2 H(+) + AMP + D-ribose 5-phosphate in the intracellular. ADP-ribose ribophosphohydrolase (EC 3.6.1.-, 3.6.1.13, 3.6.1.21, 3.6.1.53), encoded by DehalGT_0397.
- hypoxanthine + D-ribose 5-phosphate <=> IMP(2-) + H2O in the intracellular. 5'-Inosinate phosphoribohydrolase (EC 3.2.2.12), encoded by DehalGT_0638 or DehalGT_0679.
- H(+) + IMP(2-) + L-aspartate(1-) + GTP <=> 2 H(+) + GDP(2-) + N(6)-(1,2-dicarboxylatoethyl)-AMP(4-) + phosphate in the intracellular. IMP:L-aspartate ligase (GDP-forming) (EC 6.3.4.4), encoded by DehalGT_0820 or MetaCyc_GHAK_846_MONOMER.
- AMP + fumarate(2-) <=> N(6)-(1,2-dicarboxylatoethyl)-AMP(4-) in the intracellular. N6-(1,2-dicarboxyethyl)AMP AMP-lyase (fumarate-forming) (EC 4.3.2.2), encoded by DehalGT_0720 or MetaCyc_GHAK_742_MONOMER.
- thioredoxin + GDP(2-) <=> thioredoxin disulfide + H2O + dGDP in the intracellular. 2'-Deoxyguanosine 5'-diphosphate:oxidized-thioredoxin 2'-oxidoreductase (EC 1.17.4.1), encoded by DehalGT_0295 or DehalGT_0558 or MetaCyc_GHAK_566_MONOMER.
- dGDP + ADP <=> ATP + dGMP(2-) in the intracellular. ATP:dGMP phosphotransferase (EC 2.7.4.12, 2.7.4.8), encoded by DehalGT_0034.
- H2O + dGMP(2-) <=> 2'-deoxyguanosine + phosphate in the intracellular. 2'-Deoxyguanosine 5'-monophosphate phosphohydrolase (EC 3.1.3.2, 3.1.3.31, 3.1.3.5, 3.1.3.6, 3.6.1.11), encoded by DehalGT_0684.
- H2O + dGTP(3-) <=> H(+) + triphosphate(4-) + 2'-deoxyguanosine in the intracellular. dGTP triphosphohydrolase (EC 3.1.5.1), encoded by DehalGT_0491 or DehalGT_1006 or MetaCyc_GHAK_498_MONOMER or MetaCyc_GHAK_1042_MONOMER.
- H(+) + dGMP(2-) + ADP <=> ATP + 2'-deoxyguanosine in the intracellular. ATP:deoxyguanosine 5'-phosphotransferase (EC 2.7.1.113, 2.7.1.74), encoded by DehalGT_0684.
- H2O + dGTP(3-) <=> H(+) + diphosphate(3-) + dGMP(2-) in the intracellular. 2'-Deoxyguanosine 5'-triphosphate diphosphohydrolase (EC 3.5.4.25, 3.6.1.-, 3.6.1.19, 3.6.1.23, 3.6.1.55, 3.6.1.56), encoded by DehalGT_0966.
- H2O + L-glutamine zwitterion + 5-phosphoribosyl diphosphate <=> diphosphate(3-) + 5-phosphonato-D-ribosylaminium(1-) + L-glutamate in the intracellular. 5-phosphoribosylamine:diphosphate phospho-alpha-D-ribosyltransferase (glutamate-amidating) (EC 2.4.2.14), encoded by DehalGT_1132 or MetaCyc_GHAK_1170_MONOMER.
- H2O + 5'-xanthylate(2-) + ATP + L-glutamine zwitterion <=> 2 H(+) + diphosphate(3-) + GMP(3-) + AMP + L-glutamate in the intracellular. Xanthosine-5'-phosphate:L-glutamine amido-ligase (AMP-forming) (EC 6.3.4.1, 6.3.5.2), encoded by DehalGT_0716 or MetaCyc_GHAK_738_MONOMER or MetaCyc_GHAK_947_MONOMER or MetaCyc_GHAK_1227_MONOMER.
- H2O + ATP + L-glutamine zwitterion + N(2)-formyl-N(1)-(5-phospho-D-ribosyl)glycinamide(2-) <=> H(+) + 2-(Formamido)-N1-(5-prime-phosphoribosyl)acetamidine + ADP + L-glutamate + phosphate in the intracellular. 5'-Phosphoribosylformylglycinamide:L-glutamine amido-ligase (ADP-forming) (EC 6.3.5.3), encoded by DehalGT_0322 or DehalGT_0323 or MetaCyc_GHAK_327_MONOMER or MetaCyc_GHAK_328_MONOMER.
- H(+) + ATP + 2-(Formamido)-N1-(5-prime-phosphoribosyl)acetamidine <=> H(+) + 5-amino-1-(5-phosphonato-D-ribosyl)imidazol-3-ium + ADP + phosphate in the intracellular. 2-(Formamido)-N1-(5-phosphoribosyl)acetamidine cyclo-ligase (ADP-forming) (EC 6.3.3.1), encoded by DehalGT_1133 or MetaCyc_GHAK_1171_MONOMER.
- 2 H(+) + 5-carboxylatoamino-1-(5-O-phosphonato-D-ribosyl)imidazole(3-) + ADP + phosphate <=> ATP + 5-amino-1-(5-phosphonato-D-ribosyl)imidazol-3-ium + bicarbonate in the intracellular. 5-amino-1-(5-phospho-D-ribosyl)imidazole:carbon-dioxide ligase (ADP-forming) (EC 6.3.4.18), no gene assigned.
- 2 H(+) + 5-amino-1-(5-phosphonato-D-ribosyl)imidazole-4-carboxylate <=> CO(2) + 5-amino-1-(5-phosphonato-D-ribosyl)imidazol-3-ium in the intracellular. 1-(5-phospho-D-ribosyl)-5-amino-4-imidazolecarboxylate carboxy-lyase (EC 4.1.1.21), encoded by MetaCyc_GHAK_741_MONOMER.
- 2 H(+) + carbamoyl phosphate(2-) + ADP <=> CO(2) + NH4(+) + ATP in the intracellular. ATP:carbamate phosphotransferase (EC 2.7.2.2), no gene assigned.
- H(+) + adenine + H2O <=> NH4(+) + hypoxanthine in the intracellular. Adenine aminohydrolase (EC 3.5.4.2), encoded by DehalGT_0678 or MetaCyc_GHAK_695_MONOMER.
- hypoxanthine + 5-phosphoribosyl diphosphate <=> diphosphate(3-) + IMP(2-) in the intracellular. IMP:diphosphate phospho-D-ribosyltransferase (EC 2.4.2.8), encoded by DehalGT_0638 or DehalGT_0679 or MetaCyc_GHAK_653_MONOMER or MetaCyc_GHAK_696_MONOMER.
- inosine + phosphate <=> IMP(2-) + H2O in the intracellular. Inosine 5'-monophosphate phosphohydrolase (EC 3.1.3.1, 3.1.3.31, 3.1.3.5), encoded by DehalGT_0684 or MetaCyc_GHAK_701_MONOMER.
- H(+) + NADH(2-) + 5'-xanthylate(2-) <=> IMP(2-) + H2O + NAD(+) in the intracellular. IMP:NAD+ oxidoreductase (EC 1.1.1.205), encoded by DehalGT_0327 or MetaCyc_GHAK_333_MONOMER.
- H2O + ITP(3-) <=> H(+) + diphosphate(3-) + IMP(2-) in the intracellular. Inosine 5'-triphosphate pyrophosphohydrolase (EC 3.6.1.-, 3.6.1.19, 3.6.1.8), encoded by DehalGT_0966.
- IMP(2-) + H2O <=> 5-formamido-1-(5-phospho-D-ribosyl)imidazole-4-carboxamide(2-) in the intracellular. IMP 1,2-hydrolase (decyclizing) (EC 2.1.2.3, 3.5.4.10), encoded by DehalGT_1135 or MetaCyc_GHAK_1173_MONOMER.
- 10-formyltetrahydrofolate(2-) + 5-amino-1-(5-phospho-D-ribosyl)imidazole-4-carboxamide(2-) <=> 5-formamido-1-(5-phospho-D-ribosyl)imidazole-4-carboxamide(2-) + (6S)-5,6,7,8-tetrahydrofolate in the intracellular. 10-Formyltetrahydrofolate:5'-phosphoribosyl-5-amino-4-imidazolecarboxamide formyltransferase (EC 2.1.2.3), encoded by DehalGT_1135 or DehalGT_0602 or MetaCyc_GHAK_1173_MONOMER.
- ATP + 5-amino-1-(5-phospho-D-ribosyl)imidazole-4-carboxamide(2-) + formate <=> 5-formamido-1-(5-phospho-D-ribosyl)imidazole-4-carboxamide(2-) + ADP + phosphate in the intracellular. 5-formaminoimidazole-4-carboxamide-1-beta-D-ribofuranosyl 5'-monophosphate synthetase (EC 6.3.4.-), encoded by DehalGT_1135.
- H(+) + N(2)-formyl-N(1)-(5-phospho-D-ribosyl)glycinamide(2-) + (6S)-5,6,7,8-tetrahydrofolate <=> 10-formyltetrahydrofolate(2-) + N(1)-(5-phospho-D-ribosyl)glycinamide(1-) in the intracellular. 10-Formyltetrahydrofolate:5'-phosphoribosylglycinamide formyltransferase (EC 2.1.2.2), encoded by DehalGT_0602 or DehalGT_1135.
- H(+) + N(1)-(5-phospho-D-ribosyl)glycinamide(1-) + ADP + phosphate <=> glycine + ATP + 5-phosphonato-D-ribosylaminium(1-) in the intracellular. 5-Phospho-D-ribosylamine:glycine ligase (ADP-forming) (EC 6.3.4.13), encoded by DehalGT_0718 or MetaCyc_GHAK_740_MONOMER.
- ATP + A 3'-phosphopolynucleotide <=> diphosphate(3-) + A 3'-phosphopolynucleotide in the intracellular. ATP:polynucleotide adenylyltransferase (EC 2.7.7.19, 2.7.7.48, 2.7.7.6), encoded by DehalGT_0442 or DehalGT_0540 or DehalGT_0541.
- A 3'-phosphopolynucleotide + phosphate <=> A 3'-phosphopolynucleotide + ADP in the intracellular. polyribonucleotide:phosphate adenylyltransferase (EC 2.7.7.8), encoded by DehalGT_0814.
- A 3'-phosphopolynucleotide + phosphate <=> GDP(2-) + A 3'-phosphopolynucleotide in the intracellular. polyribonucleotide:phosphate guanylyltransferase (EC 2.7.7.8), encoded by DehalGT_0814.
- A 3'-phosphopolynucleotide + GTP <=> diphosphate(3-) + A 3'-phosphopolynucleotide in the intracellular. GTP:RNA guanylyltransferase (DNA-directed) (EC 2.7.7.48, 2.7.7.6), encoded by DehalGT_0442 or DehalGT_0540 or DehalGT_0541.
- diphosphate(3-) + DNA <=> dATP + DNA in the intracellular. Deoxyadenosine 5'-triphosphate:DNA deoxynucleotidyltransferase (DNA-directed) (EC 2.7.7.7), encoded by DehalGT_0047 or DehalGT_0474 or DehalGT_0521 or DehalGT_0967 or DehalGT_1108 or DehalGT_1174.
- ATP + dADP <=> dATP + ADP in the intracellular. ATP:dADP phosphotransferase (EC 2.7.4.6), encoded by DehalGT_0337 or MetaCyc_GHAK_343_MONOMER.
- pyruvate + dATP <=> H(+) + dADP + phosphoenolpyruvate in the intracellular. dATP:pyruvate 2-O-phosphotransferase (EC 2.7.1.40), encoded by DehalGT_0337.
- thioredoxin + ADP <=> thioredoxin disulfide + H2O + dADP in the intracellular. 2'-Deoxyadenosine 5'-diphosphate:oxidized-thioredoxin 2'-oxidoreductase (EC 1.17.4.1), encoded by DehalGT_0295 or DehalGT_0558 or MetaCyc_GHAK_566_MONOMER or MetaCyc_GHAK_299_MONOMER.
- dADP + ADP <=> ATP + dAMP in the intracellular. ATP:dAMP phosphotransferase (EC 2.7.4.11, 2.7.4.3), encoded by DehalGT_0435.
- H2O + dAMP <=> 2'-deoxyadenosine + phosphate in the intracellular. 2'-Deoxyadenosine 5'-monophosphate phosphohydrolase (EC 3.1.3.5), encoded by DehalGT_0684.
- H(+) + dAMP + ADP <=> ATP + 2'-deoxyadenosine in the intracellular. ATP:deoxyadenosine 5'-phosphotransferase (EC 2.7.1.74, 2.7.1.76), encoded by DehalGT_0684.
- pyruvate + ATP <=> H(+) + ADP + phosphoenolpyruvate in the intracellular. ATP:pyruvate 2-O-phosphotransferase (EC 2.7.1.40), encoded by DehalGT_0337 or DehalGT_0492.
- H(+) + pyruvate + GTP <=> H(+) + GDP(2-) + phosphoenolpyruvate in the intracellular. GTP:pyruvate 2-O-phosphotransferase (EC 2.7.1.40), encoded by DehalGT_0337.
- H(+) + GMP(3-) + ATP <=> GDP(2-) + ADP in the intracellular. ATP:GMP phosphotransferase (EC 2.7.4.8), encoded by DehalGT_0034 or MetaCyc_GHAK_34_MONOMER.
- H(+) + GTP + ADP <=> ATP + GDP(2-) in the intracellular. ATP:GDP phosphotransferase (EC 2.7.4.6, 2.7.4.8), encoded by DehalGT_0337.
- H(+) + H2O + GTP <=> H(+) + GDP(2-) + phosphate in the intracellular. GTP phosphohydrolase (EC 3.6.1.15, 3.6.1.3, 3.6.1.5, 3.6.5.-, 3.6.5.1, 3.6.5.2, 3.6.5.3, 3.6.5.4, 3.6.5.5, 3.6.5.6, 3.6.5.n1), encoded by MetaCyc_GHAK_534_MONOMER or MetaCyc_GHAK_921_MONOMER or MetaCyc_GHAK_1151_MONOMER.
- H(+) + guanosine 3',5'-bis(diphosphate) + H2O <=> diphosphate(3-) + GDP(2-) in the intracellular. guanosine-3',5'-bis(diphosphate) 3'-diphosphohydrolase (EC 3.1.7.2), encoded by MetaCyc_GHAK_5_MONOMER.
- 2 H(+) + diphosphate(3-) + GMP(3-) + AMP <=> NH4(+) + 5'-xanthylate(2-) + ATP in the intracellular. Xanthosine-5'-phosphate:ammonia ligase (AMP-forming) (EC 6.3.4.1, 6.3.5.2), encoded by DehalGT_0716 or MetaCyc_GHAK_738_MONOMER.
- 9H-xanthine + 5-phosphoribosyl diphosphate <=> diphosphate(3-) + 5'-xanthylate(2-) in the intracellular. XMP:pyrophosphate phosphoribosyltransferase (EC 2.4.2.22, 2.4.2.8), encoded by DehalGT_0638 or DehalGT_0679.
- guanine + 5-phosphoribosyl diphosphate <=> diphosphate(3-) + GMP(3-) in the intracellular. GMP:diphosphate 5-phospho-alpha-D-ribosyltransferase (EC 2.4.2.22, 2.4.2.7, 2.4.2.8), encoded by DehalGT_0638 or DehalGT_0679 or MetaCyc_GHAK_653_MONOMER or MetaCyc_GHAK_696_MONOMER.
- guanosine + phosphate <=> GMP(3-) + H2O in the intracellular. Guanosine 5'-monophosphate phosphohydrolase (EC 3.1.3.1, 3.1.3.2, 3.1.3.25, 3.1.3.31, 3.1.3.5, 3.1.3.6, 3.6.1.11), encoded by DehalGT_0684 or MetaCyc_GHAK_701_MONOMER.
- H2O + GTP <=> H(+) + diphosphate(3-) + GMP(3-) in the intracellular. GTP diphosphohydrolase (diphosphate-forming) (EC 3.5.4.25, 3.6.1.19, 3.6.1.55, 3.6.1.8, 3.6.1.9), encoded by DehalGT_0966.
- diphosphate(3-) + DNA <=> dGTP(3-) + DNA in the intracellular. Deoxyguanosine 5'-triphosphate:DNA deoxynucleotidyltransferase (DNA-directed) (EC 2.7.7.7), encoded by DehalGT_0047 or DehalGT_0474 or DehalGT_0521 or DehalGT_0967 or DehalGT_1108 or DehalGT_1174.
- H(+) + ATP + dGDP <=> dGTP(3-) + ADP in the intracellular. ATP:dGDP phosphotransferase (EC 2.7.4.6), encoded by DehalGT_0337 or MetaCyc_GHAK_343_MONOMER.
- pyruvate + dGTP(3-) <=> H(+) + dGDP + phosphoenolpyruvate in the intracellular. dGTP:pyruvate 2-O-phosphotransferase (EC 2.7.1.40), encoded by DehalGT_0337.
- H(+) + diphosphate(3-) + 5'-xanthylate(2-) <=> XTP(3-) + H2O in the intracellular. XTP pyrophosphohydrolase (EC 3.6.1.-, 3.6.1.19), encoded by DehalGT_0966.
- dITP + H2O <=> H(+) + diphosphate(3-) + dIMP in the intracellular. 2'-Deoxyinosine-5'-triphosphate pyrophosphohydrolase (EC 3.6.1.-, 3.6.1.19), encoded by DehalGT_0966.
- adenine + 5-phosphoribosyl diphosphate <=> diphosphate(3-) + AMP in the intracellular. AMP:diphosphate phospho-D-ribosyltransferase (EC 2.4.2.7, 2.4.2.8), no gene assigned.
- H2O + 5'-xanthylate(2-) <=> xanthosine + phosphate in the intracellular. Xanthosine 5'-phosphate phosphohydrolase (EC 3.1.3.5), encoded by DehalGT_0684 or MetaCyc_GHAK_701_MONOMER.
- (2S)-2-[5-amino-1-(5-O-phosphonato-beta-D-ribosyl)imidazole-4-carboxamido]succinate <=> 5-amino-1-(5-phospho-D-ribosyl)imidazole-4-carboxamide(2-) + fumarate(2-) in the intracellular. 1-(5'-Phosphoribosyl)-5-amino-4-(N-succinocarboxamide)-imidazole AMP-lyase (EC 4.3.2.2), encoded by DehalGT_0720 or MetaCyc_GHAK_742_MONOMER.
- H(+) + (2S)-2-[5-amino-1-(5-O-phosphonato-beta-D-ribosyl)imidazole-4-carboxamido]succinate + ADP + phosphate <=> ATP + L-aspartate(1-) + 5-amino-1-(5-phosphonato-D-ribosyl)imidazole-4-carboxylate in the intracellular. 1-(5-Phosphoribosyl)-5-amino-4-carboxyimidazole:L-aspartate ligase (ADP-forming) (EC 6.3.2.6), encoded by DehalGT_0721 or MetaCyc_GHAK_743_MONOMER.
- 5-amino-1-(5-phosphonato-D-ribosyl)imidazole-4-carboxylate <=> 5-carboxylatoamino-1-(5-O-phosphonato-D-ribosyl)imidazole(3-) in the intracellular. 5-carboxyamino-1-(5-phospho-D-ribosyl)imidazole carboxymutase (EC 5.4.99.18), encoded by DehalGT_0719 or MetaCyc_GHAK_741_MONOMER.
- ATP + ADP <=> ATP + ADP in the intracellular. ATP:ADP phosphatransferase (EC 2.4.2.12, 2.7.4.6, 3.6.4.10), encoded by DehalGT_0337.
- AMP + ATP <=> 2 ADP in the intracellular. ATP:AMP phosphotransferase (EC 2.7.4.3), encoded by DehalGT_0435 or MetaCyc_GHAK_442_MONOMER.
- H(+) + ATP + IDP <=> ITP(3-) + ADP in the intracellular. ATP:IDP phosphotransferase (EC 2.7.4.6), encoded by DehalGT_0337.
- dIDP + ATP <=> dITP + ADP in the intracellular. ATP:dIDP phosphotransferase (EC 2.7.4.6), encoded by DehalGT_0337.
- H(+) + AMP + ADP <=> adenosine + ATP in the intracellular. ATP:adenosine 5'-phosphotransferase (EC 2.7.1.20, 2.7.1.74), encoded by DehalGT_0684.
- adenosine + phosphate <=> AMP + H2O in the intracellular. Adenosine 5'-monophosphate phosphohydrolase (EC 3.1.3.1, 3.1.3.2, 3.1.3.31, 3.1.3.5, 3.1.3.6, 3.6.1.11, 3.6.1.5, 3.6.1.9), encoded by DehalGT_0684 or MetaCyc_GHAK_701_MONOMER.
- adenosine + phosphate <=> adenine + alpha-D-ribose 1-phosphate(2-) in the intracellular. Adenosine:phosphate alpha-D-ribosyltransferase (EC 2.4.2.1, 2.4.2.28), no gene assigned.
- guanine + alpha-D-ribose 1-phosphate(2-) <=> guanosine + phosphate in the intracellular. guanosine:phosphate alpha-D-ribosyltransferase (EC 2.4.2.1, 2.4.2.15), no gene assigned.
- H2O + ATP <=> H(+) + ADP + phosphate in the intracellular. ATP phosphohydrolase (EC 3.6.3.6), encoded by MetaCyc_GHAK_340_MONOMER or MetaCyc_GHAK_671_MONOMER or MetaCyc_GHAK_822_MONOMER or MetaCyc_GHAK_1002_MONOMER or MetaCyc_GHAK_1183_MONOMER.
- 2 H(+) + guanosine 3',5'-bis(diphosphate) + phosphate <=> H(+) + guanosine 3'-diphosphate 5'-triphosphate + H2O in the intracellular. guanosine 3'-diphosphate 5'-triphosphate 5'-phosphohydrolase (EC 3.6.1.11, 3.6.1.40), no gene assigned.
- H(+) + AMP + guanosine 3'-diphosphate 5'-triphosphate <=> ATP + GTP in the intracellular. ATP:GTP 3'-diphosphotransferase (EC 2.7.6.5), encoded by DehalGT_0005 or MetaCyc_GHAK_5_MONOMER.